Glyoxylate and dicarboxylate metabolism in Klebsiella michiganensis
Subsystem of 1134687.230 (emmamglass/ProbioticsAndWomensHealth), a genome-scale metabolic model of Klebsiella michiganensis. It holds 16 reactions and 36 genes.
The model file names no subsystems; reactions are grouped by the subsystem or pathway that their identifiers have in BiGG, VMH, KEGG or MetaCyc, so a group may be only a fragment of its pathway.
The model names genes by KEGG entries, such as koc:AB185_13075. These are probably homologs, not this organism's own genes.

1. 1,2-Ethanediol:Nad+ Oxidoreductase (rxn01305_c), EC 1.1.1.77
   1,2-Ethanediol + NAD <-> Glycolaldehyde + NADH + H+  (cytosol)
   Genes: koc:AB185_13075

2. Glycolaldehyde Dehydrogenase (rxn31785_c), EC 1.2.1.21
   H2O + NAD + Glycolaldehyde -> NADH + 2 H+ + Glycolate  (cytosol)
   Genes: kom:HR38_17865

3. Glyoxylate Reductase (Nadp+) (rxn32871_c), EC 1.1.1.26, 1.1.1.79
   Glycolate + NADP <-> Glyoxalate + NADPH + H+  (cytosol)
   Genes: kox:KOX_00275 or kom:HR38_04040 or koe:A225_2272

4. 2-Keto-4-Hydroxyglutaric Aldolase (rxn18964_c), EC 4.1.3.16, 4.1.3.42
   4-Hydroxy-2-oxoglutarate <-> Pyruvate + Glyoxalate  (cytosol)
   Genes: kox:KOX_23850

5. ICL (rxn38159_c), EC 4.1.3.1
   D-threo-Isocitric acid <-> Succinate + Glyoxalate  (cytosol)
   Genes: kox:KOX_08045

6. (R)-Glycerate:NADP+ oxidoreductase (rxn01281_c), EC 1.1.1.60
   NADP + Glycerate <-> Tartronate semialdehyde + NADPH + H+  (cytosol)
   Genes: kox:KOX_03465

7. 2-Hydroxy-3-Oxopropionate Reductase (rxn34233_c), EC 1.1.1.60
   NAD + Glycerate <-> NADH + H+ + Tartronate semialdehyde  (cytosol)
   Genes: kox:KOX_03465

8. Hydroxypyruvate Aldose-Ketose-Isomerase (rxn01015_c), EC 5.3.1.22
   Hydroxypyruvate <-> Tartronate semialdehyde  (cytosol)
   Genes: shy:SHJG_8485

9. CAT (rxn31381_c), EC 1.11.1.21, 1.11.1.6
   2 H2O2 -> 2 H2O + O2  (cytosol)
   Genes: koc:AB185_15895 or koc:AB185_23975

10. Phosphoglycolate Phosphatase, Glyoxysomal (rxn35247_c), EC 3.1.3.18
   2-Phosphoglycolate + H2O -> Phosphate + Glycolate  (cytosol)
   Genes: kom:HR38_03155 or bme:BMEI1446 or cub:BJK06_07600

11. (R,R)-Tartrate Hydro-Lyase (Oxaloacetate-Forming) (rxn00245_c), EC 4.2.1.32
   Tartrate -> H2O + Oxaloacetate  (cytosol)
   Genes: kox:KOX_03975 or kox:KOX_03980

12. Formyltetrahydrofolate Hydrolase (rxn32194_c), EC 3.5.1.10
   H2O + 10-Formyltetrahydrofolate <-> Formate + H+ + Tetrahydrofolate  (cytosol)
   Genes: kox:KOX_23060

13. Nad+ Oxidoreductase (rxn33328_c), EC 1.17.1.9, 1.2.1.2
   Formate + NAD -> NADH + CO2  (cytosol)
   Genes: atu:Atu1548 or dtx:ATSB10_32540 or smar:SM39_4403 or kox:KOX_06945 or koc:AB185_06895 or kox:KOX_06950 or tos:Theos_1375 or psw:LK03_16515 or pfq:QQ39_17330 or tbc:A0O31_00025 or kox:KOX_06940

14. Aminomethyltransferase (rxn19763_c), EC 1.4.4.2, 1.8.1.4, 2.1.2.10
   Glycine + NAD + Tetrahydrofolate <-> NADH + CO2 + NH3 + 5-10-Methylenetetrahydrofolate  (cytosol)
   Genes: let:O77CONTIG1_04437 or koc:AB185_11635 or kox:KOX_02480 or kox:KOX_02485 or kox:KOX_11055 or mym:A176_000558 or paby:Ga0080574_TMP1124

15. tartrate dehydrogenase (rxn04143_c), EC 1.1.1.93
   NAD + Tartrate <-> Oxaloglycolate + NADH + H+  (cytosol)
   Genes: koe:A225_2229

16. meso-Tartaric acid:NAD+ oxidoreductase (rxn01847_c), EC 1.1.1.93
   meso-Tartrate + NAD <-> NADH + H+ + Oxaloglycolate  (cytosol)
   Genes: koe:A225_2229